BETA-ALANINE METABOLISM in an organism or community that the file does not name
Subsystem of reduced_model_S33 (LewisLabUCSD/iCHO3K), a genome-scale metabolic model of an organism or community that the file does not name. It holds 9 reactions and 23 genes.

- h2o + NAD+ + 4-aminobutanal => 2 H+ + NADH + 4-aminobutanoate in the mitochondrion. Aminobutyraldehyde dehydrogenase (mitochondrial) (EC 1.2.1.-, 1.2.1.19, 1.2.1.3), encoded by Aldh2.
- h2o + acryloyl-coa(4-) => 3-hydroxypropionyl-coa in the mitochondrion. Propenoyl-CoA hydrolase (m) (EC 4.2.1.116, 4.2.1.17), encoded by Echs1 or (Hadha and Hadhb) or Auh or Ehhadh.
- h2o + 3-hydroxypropionyl-coa => CoA + H+ + 3-hydroxypropanoate in the mitochondrion. 3-hydroxyisobutyryl-Coenzyme A hydrolase (mitochondrial) (EC 3.1.2.4), encoded by Hibch.
- h2o + o2 + spermidine => hydrogen peroxide + 4-aminobutanal + 1 3 diaminopropane c3h12n2 in the cytosol. Spermidine:(acceptor) oxidoreductase, encoded by Smox.
- h2o + o2 + 1 3 diaminopropane c3h12n2 => ammonium + hydrogen peroxide + beta-aminopropion aldehyde in the cytosol. 1,3-Diaminopropane:oxygen oxidoreductase (deaminating), encoded by Aoc3 or LOC100771382 or Aoc2 or LOC100763954.
- h2o + NAD+ + beta-aminopropion aldehyde => 2 H+ + NADH + beta-alanine in the cytosol. beta-Aminopropion aldehyde:NAD+ oxidoreductase, encoded by LOC100757658 or Aldh7a1 or Aldh9a1 or Aldh1b1 or Aldh1a2 or LOC100761706.
- atp c10h12n5o13p3 + beta-alanine + l-histidine => H+ + phosphate + adp c10h12n5o10p2 + l-carnosine in the cytosol. carnosine synthase, encoded by Carns1.
- h2o + l-carnosine => beta-alanine + l-histidine in the cytosol. Nalpha-(beta-alanyl)-L-histidine hydrolase IR, encoded by Cndp1 or Cndp2.
- h2o + NAD+ + 4-aminobutanal => 2 H+ + NADH + 4-aminobutanoate in the cytosol. Aminobutyraldehyde dehydrogenase (EC 1.2.1.-, 1.2.1.19, 1.2.1.3), encoded by Aldh9a1 or LOC100761706 or LOC100768367 or LOC100768654.